Lreu_CF48_3A (Lactobacillus_reuteri_MM41A_GEM): Pyrimidine metabolism
Organism: Limosilactobacillus reuteri
3 reactions and 2 genes.
The model file names no subsystems; reactions are grouped by the subsystem or pathway that their identifiers have in BiGG, VMH, KEGG or MetaCyc, so a group may be only a fragment of its pathway.

- Cytosine + Alpha-D-Ribose 1-phosphate ⇌ Cytidine + Phosphate in the cytosol. Pyrimidine-nucleoside phosphorylase (cytosine) (EC 2.4.2.2), encoded by HMPREF0534_RS01965.
- Cytidine + ITP → CMP + H+ + IDP in the cytosol. ITP:cytidine 5'-phosphotransferase (EC 2.7.1.48), encoded by HMPREF0534_RS04085.
- ITP + Uridine → H+ + IDP + UMP in the cytosol. Uridine kinase (ITP:Uridine) (EC 2.7.1.48), encoded by HMPREF0534_RS04085.

Genes: HMPREF0534_RS04085, HMPREF0534_RS01965